pan_model (felipeg210303/GEMcompare): Cell Envelope Biosynthesis
Organism: an organism or community that the file does not name
75 reactions and 57 genes.

1. UDP-N-acetylglucosamine:undecaprenylphosphate N-acetylglucosamine -1-phosphate transferase
   UDP-N-acetyl-D-glucosamine + Undecaprenyl phosphate => UMP + Undecaprenyl diphospho N-acetyl-glucosamine  (cytosol)
   Genes: x (2005)

2. 3-oxoacyl-[acyl-carrier-protein] reductase (n-C4:0), EC 1.1.1.100
   Acetoacetyl-ACP + H+ + NADPH <=> (3R)-3-Hydroxyacyl-[acyl-carrier protein] + NADP+  (cytosol)
   Genes: x (148) or x (1549) or x (2881) or x (3370) or x (3481) or x (4454) or x (8216) or x (10102) or x (12669)

3. 3-hydroxyacyl-[acyl-carrier-protein] dehydratase (n-C4:0), EC 4.2.1.58
   (3R)-3-Hydroxyacyl-[acyl-carrier protein] => But-2-enoyl-[acyl-carrier protein] + H2O  (cytosol)
   Genes: x (348) or strain_GAP (482) or strain_GAP (483) or strain_GAP (484) or strain_GAP (485) or strain_GAP (486) or strain_GAP (487) or strain_GAP (488) or strain_GAP (490) or strain_GAP (491) or strain_GAP (492) or strain_GAP (493) or strain_GAP (494) or strain_GAP (495) or strain_GAP (496) or strain_GAP (497) or strain_GAP (498) or strain_GAP (499) or strain_GAP (500) or strain_GAP (501) or strain_GAP (502)

4. Enoyl-[acyl-carrier-protein] reductase (NADH) (n-C4:0), EC 2.3.1.-
   But-2-enoyl-[acyl-carrier protein] + H+ + NADH => Butyryl-ACP (n-C4:0ACP) + NAD+  (cytosol)
   Genes: x (530)

5. 3-oxoacyl-[acyl-carrier-protein] synthase (n-C6:0), EC 2.3.1.86
   Butyryl-ACP (n-C4:0ACP) + H+ + Malonyl-[acyl-carrier protein] => 3-Oxohexanoyl-[acyl-carrier protein] + Acyl carrier protein + CO2  (cytosol)
   Genes: (x (438) or x (6495) or x (10213) or x (11607)) or (x (438) or x (6495) or x (14833))

6. 3-oxoacyl-[acyl-carrier-protein] reductase (n-C6:0), EC 1.1.1.100, 2.3.1.-, 2.3.1.85
   3-Oxohexanoyl-[acyl-carrier protein] + H+ + NADPH <=> (R)-3-Hydroxyhexanoyl-[acyl-carrier protein] + NADP+  (cytosol)
   Genes: x (148) or x (1549) or x (2881) or x (3370) or x (3481) or x (4454) or x (8216) or x (10102) or x (12669)

7. 3-hydroxyacyl-[acyl-carrier-protein] dehydratase (n-C6:0), EC 2.3.1.-, 2.3.1.85, 2.3.1.86
   (R)-3-Hydroxyhexanoyl-[acyl-carrier protein] => H2O + Trans-Hex-2-enoyl-[acyl-carrier protein]  (cytosol)
   Genes: x (348) or strain_GAP (482) or strain_GAP (483) or strain_GAP (484) or strain_GAP (485) or strain_GAP (486) or strain_GAP (487) or strain_GAP (488) or strain_GAP (490) or strain_GAP (491) or strain_GAP (492) or strain_GAP (493) or strain_GAP (494) or strain_GAP (495) or strain_GAP (496) or strain_GAP (497) or strain_GAP (498) or strain_GAP (499) or strain_GAP (500) or strain_GAP (501) or strain_GAP (502)

8. Enoyl-[acyl-carrier-protein] reductase (NADH) (n-C6:0), EC 2.3.1.-
   H+ + NADH + Trans-Hex-2-enoyl-[acyl-carrier protein] => Hexanoyl-ACP (n-C6:0ACP) + NAD+  (cytosol)
   Genes: x (530)

9. 3-oxoacyl-[acyl-carrier-protein] synthase (n-C8:0), EC 2.3.1.86
   H+ + Hexanoyl-ACP (n-C6:0ACP) + Malonyl-[acyl-carrier protein] => 3-Oxooctanoyl-[acyl-carrier protein] + Acyl carrier protein + CO2  (cytosol)
   Genes: (x (438) or x (6495) or x (14833)) or (x (438) or x (6495) or x (10213) or x (11607))

10. 3-oxoacyl-[acyl-carrier-protein] reductase (n-C8:0), EC 1.1.1.100, 2.3.1.-, 2.3.1.85
   3-Oxooctanoyl-[acyl-carrier protein] + H+ + NADPH <=> (R)-3-Hydroxyoctanoyl-[acyl-carrier protein] + NADP+  (cytosol)
   Genes: x (148) or x (1549) or x (2881) or x (3370) or x (3481) or x (4454) or x (8216) or x (10102) or x (12669)

11. 3-hydroxyacyl-[acyl-carrier-protein] dehydratase (n-C8:0), EC 2.3.1.-, 2.3.1.85, 2.3.1.86
   (R)-3-Hydroxyoctanoyl-[acyl-carrier protein] => H2O + Trans-Oct-2-enoyl-[acyl-carrier protein]  (cytosol)
   Genes: x (348) or strain_GAP (482) or strain_GAP (483) or strain_GAP (484) or strain_GAP (485) or strain_GAP (486) or strain_GAP (487) or strain_GAP (488) or strain_GAP (490) or strain_GAP (491) or strain_GAP (492) or strain_GAP (493) or strain_GAP (494) or strain_GAP (495) or strain_GAP (496) or strain_GAP (497) or strain_GAP (498) or strain_GAP (499) or strain_GAP (500) or strain_GAP (501) or strain_GAP (502)

12. Enoyl-[acyl-carrier-protein] reductase (NADH) (n-C8:0), EC 2.3.1.-
   H+ + NADH + Trans-Oct-2-enoyl-[acyl-carrier protein] => NAD+ + Octanoyl-ACP (n-C8:0ACP)  (cytosol)
   Genes: x (530)

13. 3-oxoacyl-[acyl-carrier-protein] synthase (n-C10:0), EC 2.3.1.86
   H+ + Malonyl-[acyl-carrier protein] + Octanoyl-ACP (n-C8:0ACP) => 3-Oxodecanoyl-[acyl-carrier protein] + Acyl carrier protein + CO2  (cytosol)
   Genes: (x (438) or x (6495) or x (14833)) or (x (438) or x (6495) or x (10213) or x (11607))

14. 3-oxoacyl-[acyl-carrier-protein] reductase (n-C10:0), EC 1.1.1.100, 2.3.1.-, 2.3.1.85
   3-Oxodecanoyl-[acyl-carrier protein] + H+ + NADPH <=> (R)-3-Hydroxydecanoyl-[acyl-carrier protein] + NADP+  (cytosol)
   Genes: x (148) or x (1549) or x (2881) or x (3370) or x (3481) or x (4454) or x (8216) or x (10102) or x (12669)

15. 3-hydroxyacyl-[acyl-carrier-protein] dehydratase (n-C10:0), EC 2.3.1.-, 2.3.1.85, 2.3.1.86
   (R)-3-Hydroxydecanoyl-[acyl-carrier protein] => H2O + Trans-Dec-2-enoyl-[acyl-carrier protein]  (cytosol)
   Genes: x (348) or strain_GAP (482) or strain_GAP (483) or strain_GAP (484) or strain_GAP (485) or strain_GAP (486) or strain_GAP (487) or strain_GAP (488) or strain_GAP (490) or strain_GAP (491) or strain_GAP (492) or strain_GAP (493) or strain_GAP (494) or strain_GAP (495) or strain_GAP (496) or strain_GAP (497) or strain_GAP (498) or strain_GAP (499) or strain_GAP (500) or strain_GAP (501) or strain_GAP (502)

16. Enoyl-[acyl-carrier-protein] reductase (NADH) (n-C10:0), EC 2.3.1.-
   H+ + NADH + Trans-Dec-2-enoyl-[acyl-carrier protein] => Decanoyl-ACP (n-C10:0ACP) + NAD+  (cytosol)
   Genes: x (530)

17. 3-oxoacyl-[acyl-carrier-protein] synthase (n-C12:0), EC 2.3.1.86
   Decanoyl-ACP (n-C10:0ACP) + H+ + Malonyl-[acyl-carrier protein] => 3-Oxododecanoyl-[acyl-carrier protein] + Acyl carrier protein + CO2  (cytosol)
   Genes: (x (438) or x (6495) or x (10213) or x (11607)) or (x (438) or x (6495) or x (14833))

18. 3-oxoacyl-[acyl-carrier-protein] reductase (n-C12:0), EC 1.1.1.100, 2.3.1.-, 2.3.1.85
   3-Oxododecanoyl-[acyl-carrier protein] + H+ + NADPH <=> (R)-3-Hydroxydodecanoyl-[acyl-carrier protein] + NADP+  (cytosol)
   Genes: x (148) or x (1549) or x (2881) or x (3370) or x (3481) or x (4454) or x (8216) or x (10102) or x (12669)

19. 3-hydroxyacyl-[acyl-carrier-protein] dehydratase (n-C12:0), EC 2.3.1.-, 2.3.1.85, 2.3.1.86
   (R)-3-Hydroxydodecanoyl-[acyl-carrier protein] => H2O + Trans-Dodec-2-enoyl-[acyl-carrier protein]  (cytosol)
   Genes: x (348) or strain_GAP (482) or strain_GAP (483) or strain_GAP (484) or strain_GAP (485) or strain_GAP (486) or strain_GAP (487) or strain_GAP (488) or strain_GAP (490) or strain_GAP (491) or strain_GAP (492) or strain_GAP (493) or strain_GAP (494) or strain_GAP (495) or strain_GAP (496) or strain_GAP (497) or strain_GAP (498) or strain_GAP (499) or strain_GAP (500) or strain_GAP (501) or strain_GAP (502)

20. Enoyl-[acyl-carrier-protein] reductase (NADH) (n-C12:0), EC 2.3.1.-
   H+ + NADH + Trans-Dodec-2-enoyl-[acyl-carrier protein] => Dodecanoyl-ACP (n-C12:0ACP) + NAD+  (cytosol)
   Genes: x (530)

21. 3-oxoacyl-[acyl-carrier-protein] synthase (n-C14:0), EC 2.3.1.86
   Dodecanoyl-ACP (n-C12:0ACP) + H+ + Malonyl-[acyl-carrier protein] => 3-Oxotetradecanoyl-[acyl-carrier protein] + Acyl carrier protein + CO2  (cytosol)
   Genes: (x (438) or x (6495) or x (14833)) or (x (438) or x (6495) or x (10213) or x (11607))

22. 3-oxoacyl-[acyl-carrier-protein] reductase (n-C14:0), EC 1.1.1.100, 2.3.1.-, 2.3.1.85
   3-Oxotetradecanoyl-[acyl-carrier protein] + H+ + NADPH <=> (R)-3-Hydroxytetradecanoyl-[acyl-carrier protein] + NADP+  (cytosol)
   Genes: x (148) or x (1549) or x (2881) or x (3370) or x (3481) or x (4454) or x (8216) or x (10102) or x (12669)

23. 3-hydroxyacyl-[acyl-carrier-protein] dehydratase (n-C14:0), EC 2.3.1.-, 2.3.1.85, 2.3.1.86
   (R)-3-Hydroxytetradecanoyl-[acyl-carrier protein] => H2O + Trans-Tetradec-2-enoyl-[acyl-carrier protein]  (cytosol)
   Genes: x (348) or strain_GAP (482) or strain_GAP (483) or strain_GAP (484) or strain_GAP (485) or strain_GAP (486) or strain_GAP (487) or strain_GAP (488) or strain_GAP (490) or strain_GAP (491) or strain_GAP (492) or strain_GAP (493) or strain_GAP (494) or strain_GAP (495) or strain_GAP (496) or strain_GAP (497) or strain_GAP (498) or strain_GAP (499) or strain_GAP (500) or strain_GAP (501) or strain_GAP (502)

24. Enoyl-[acyl-carrier-protein] reductase (NADH) (n-C14:0), EC 2.3.1.-
   H+ + NADH + Trans-Tetradec-2-enoyl-[acyl-carrier protein] => Myristoyl-ACP (n-C14:0ACP) + NAD+  (cytosol)
   Genes: x (530)

25. 3-oxoacyl-[acyl-carrier-protein] synthase (n-C16:0), EC 2.3.1.86
   H+ + Malonyl-[acyl-carrier protein] + Myristoyl-ACP (n-C14:0ACP) => 3-Oxohexadecanoyl-[acyl-carrier protein] + Acyl carrier protein + CO2  (cytosol)
   Genes: (x (438) or x (6495) or x (14833)) or (x (438) or x (6495) or x (10213) or x (11607))

26. 3-oxoacyl-[acyl-carrier-protein] reductase (n-C16:0), EC 1.1.1.100, 2.3.1.-, 2.3.1.85
   3-Oxohexadecanoyl-[acyl-carrier protein] + H+ + NADPH <=> R-3-hydroxypalmitoyl-[acyl-carrier protein] + NADP+  (cytosol)
   Genes: x (148) or x (1549) or x (2881) or x (3370) or x (3481) or x (4454) or x (8216) or x (10102) or x (12669)

27. 3-hydroxyacyl-[acyl-carrier-protein] dehydratase (n-C16:0), EC 2.3.1.-, 2.3.1.85, 2.3.1.86
   R-3-hydroxypalmitoyl-[acyl-carrier protein] => H2O + Trans-Hexadec-2-enoyl-[acyl-carrier protein]  (cytosol)
   Genes: x (348) or strain_GAP (482) or strain_GAP (483) or strain_GAP (484) or strain_GAP (485) or strain_GAP (486) or strain_GAP (487) or strain_GAP (488) or strain_GAP (490) or strain_GAP (491) or strain_GAP (492) or strain_GAP (493) or strain_GAP (494) or strain_GAP (495) or strain_GAP (496) or strain_GAP (497) or strain_GAP (498) or strain_GAP (499) or strain_GAP (500) or strain_GAP (501) or strain_GAP (502)

28. Enoyl-[acyl-carrier-protein] reductase (NADH) (n-C16:0), EC 1.3.1.9
   H+ + NADH + Trans-Hexadec-2-enoyl-[acyl-carrier protein] => NAD+ + Palmitoyl-ACP (n-C16:0ACP)  (cytosol)
   Genes: x (530)

29. 3-oxoacyl-[acyl-carrier-protein] synthase (n-C18:0), EC 2.3.1.41
   H+ + Malonyl-[acyl-carrier protein] + Palmitoyl-ACP (n-C16:0ACP) => 3-Oxooctadecanoyl-[acyl-carrier protein] + Acyl carrier protein + CO2  (cytosol)
   Genes: (x (438) or x (6495) or x (10213) or x (11607)) or (x (438) or x (6495) or x (14833))

30. 3-oxoacyl-[acyl-carrier-protein] reductase (n-C18:0), EC 1.1.1.100
   3-Oxooctadecanoyl-[acyl-carrier protein] + H+ + NADPH <=> (R)-3-Hydroxyoctadecanoyl-[acyl-carrier protein] + NADP+  (cytosol)
   Genes: x (148) or x (1549) or x (2881) or x (3370) or x (3481) or x (4454) or x (8216) or x (10102) or x (12669)

31. 3-hydroxyacyl-[acyl-carrier-protein] dehydratase (n-C18:0), EC 2.3.1.-, 4.2.1.-, 4.2.1.61
   (R)-3-Hydroxyoctadecanoyl-[acyl-carrier protein] => H2O + Trans-octadec-2-enoyl-[acyl-carrier protein]  (cytosol)
   Genes: x (348) or strain_GAP (482) or strain_GAP (483) or strain_GAP (484) or strain_GAP (485) or strain_GAP (486) or strain_GAP (487) or strain_GAP (488) or strain_GAP (490) or strain_GAP (491) or strain_GAP (492) or strain_GAP (493) or strain_GAP (494) or strain_GAP (495) or strain_GAP (496) or strain_GAP (497) or strain_GAP (498) or strain_GAP (499) or strain_GAP (500) or strain_GAP (501) or strain_GAP (502)

32. Enoyl-[acyl-carrier-protein] reductase (NADH) (n-C18:0), EC 1.3.1.9
   H+ + NADH + Trans-octadec-2-enoyl-[acyl-carrier protein] => NAD+ + Octadecanoyl-ACP (n-C18:0ACP)  (cytosol)
   Genes: x (530)

33. Enoyl-[acyl-carrier-protein] reductase (NADPH) (n-C18:0), EC 1.3.1.10
   H+ + NADPH + Trans-octadec-2-enoyl-[acyl-carrier protein] => NADP+ + Octadecanoyl-ACP (n-C18:0ACP)  (cytosol)
   Genes: x (530)

34. Enoyl-[acyl-carrier-protein] reductase (NADPH) (n-C16:0), EC 1.3.1.10
   H+ + NADPH + Trans-Hexadec-2-enoyl-[acyl-carrier protein] => NADP+ + Palmitoyl-ACP (n-C16:0ACP)  (cytosol)
   Genes: x (530)

35. Enoyl-[acyl-carrier-protein] reductase (NADPH) (n-C14:0), EC 2.3.1.86
   H+ + NADPH + Trans-Tetradec-2-enoyl-[acyl-carrier protein] => Myristoyl-ACP (n-C14:0ACP) + NADP+  (cytosol)
   Genes: x (530)

36. Enoyl-[acyl-carrier-protein] reductase (NADPH) (n-C12:0), EC 2.3.1.86
   H+ + NADPH + Trans-Dodec-2-enoyl-[acyl-carrier protein] => Dodecanoyl-ACP (n-C12:0ACP) + NADP+  (cytosol)
   Genes: x (530)

37. Enoyl-[acyl-carrier-protein] reductase (NADPH) (n-C10:0), EC 2.3.1.86
   H+ + NADPH + Trans-Dec-2-enoyl-[acyl-carrier protein] => Decanoyl-ACP (n-C10:0ACP) + NADP+  (cytosol)
   Genes: x (530)

38. Enoyl-[acyl-carrier-protein] reductase (NADPH) (n-C8:0), EC 2.3.1.86
   H+ + NADPH + Trans-Oct-2-enoyl-[acyl-carrier protein] => NADP+ + Octanoyl-ACP (n-C8:0ACP)  (cytosol)
   Genes: x (530)

39. Enoyl-[acyl-carrier-protein] reductase (NADPH) (n-C6:0), EC 2.3.1.86
   H+ + NADPH + Trans-Hex-2-enoyl-[acyl-carrier protein] => Hexanoyl-ACP (n-C6:0ACP) + NADP+  (cytosol)
   Genes: x (530)

40. Enoyl-[acyl-carrier-protein] reductase (NADPH) (n-C4:0), EC 2.3.1.86
   But-2-enoyl-[acyl-carrier protein] + H+ + NADPH => Butyryl-ACP (n-C4:0ACP) + NADP+  (cytosol)
   Genes: x (530)

41. UDP-N-acetyl-D-mannosamine oxidoreductase, EC 1.1.1.336
   H2O + 2 NAD+ + UDP-N-acetyl-D-mannosamine => 3 H+ + 2 NADH + UDP-N-acetyl-D-mannosaminouronate  (cytosol)
   Genes: x (7298) or x (8382)

42. 3-oxoacyl-[acyl-carrier-protein] synthase (n-C12:1), EC 2.3.1.41
   Cis-dec-3-enoyl-[acyl-carrier protein] (n-C10:1) + H+ + Malonyl-[acyl-carrier protein] => 3-oxo-cis-dodec-5-enoyl-[acyl-carrier protein] + Acyl carrier protein + CO2  (cytosol)
   Genes: x (438) or x (6495) or x (14833)

43. 3-oxoacyl-[acyl-carrier-protein] reductase (n-C12:1), EC 1.1.1.100
   3-oxo-cis-dodec-5-enoyl-[acyl-carrier protein] + H+ + NADPH => (R)-3-hydroxy-cis-dodec-5-enoyl-[acyl-carrier protein] + NADP+  (cytosol)
   Genes: x (148) or x (1549) or x (2881) or x (3370) or x (3481) or x (4454) or x (8216) or x (10102) or x (12669)

44. 3-hydroxyacyl-[acyl-carrier-protein] dehydratase (n-C12:1), EC 4.2.1.61
   (R)-3-hydroxy-cis-dodec-5-enoyl-[acyl-carrier protein] => H2O + Trans-3-cis-5-dodecenoyl-[acyl-carrier protein]  (cytosol)
   Genes: x (348) or strain_GAP (482) or strain_GAP (483) or strain_GAP (484) or strain_GAP (485) or strain_GAP (486) or strain_GAP (487) or strain_GAP (488) or strain_GAP (490) or strain_GAP (491) or strain_GAP (492) or strain_GAP (493) or strain_GAP (494) or strain_GAP (495) or strain_GAP (496) or strain_GAP (497) or strain_GAP (498) or strain_GAP (499) or strain_GAP (500) or strain_GAP (501) or strain_GAP (502)

45. Enoyl-[acyl-carrier-protein] reductase (NADH) (n-C12:1), EC 1.3.1.9
   H+ + NADH + Trans-3-cis-5-dodecenoyl-[acyl-carrier protein] => Cis-dodec-5-enoyl-[acyl-carrier protein] (n-C12:1) + NAD+  (cytosol)
   Genes: x (530)

46. 3-oxoacyl-[acyl-carrier-protein] synthase (n-C14:1), EC 2.3.1.41
   Cis-dodec-5-enoyl-[acyl-carrier protein] (n-C12:1) + H+ + Malonyl-[acyl-carrier protein] => 3-oxo-cis-myristol-7-eoyl-[acyl-carrier protein] + Acyl carrier protein + CO2  (cytosol)
   Genes: x (438) or x (6495) or x (14833)

47. 3-oxoacyl-[acyl-carrier-protein] reductase (n-C14:1), EC 1.1.1.100
   3-oxo-cis-myristol-7-eoyl-[acyl-carrier protein] + H+ + NADPH => (R)-3-hydroxy-cis-myristol-7-eoyl-[acyl-carrier protein] + NADP+  (cytosol)
   Genes: x (148) or x (1549) or x (2881) or x (3370) or x (3481) or x (4454) or x (8216) or x (10102) or x (12669)

48. 3-hydroxyacyl-[acyl-carrier-protein] dehydratase (n-C14:1), EC 4.2.1.61
   (R)-3-hydroxy-cis-myristol-7-eoyl-[acyl-carrier protein] => H2O + Trans-3-cis-7-myristoleoyl-[acyl-carrier protein]  (cytosol)
   Genes: x (348) or strain_GAP (482) or strain_GAP (483) or strain_GAP (484) or strain_GAP (485) or strain_GAP (486) or strain_GAP (487) or strain_GAP (488) or strain_GAP (490) or strain_GAP (491) or strain_GAP (492) or strain_GAP (493) or strain_GAP (494) or strain_GAP (495) or strain_GAP (496) or strain_GAP (497) or strain_GAP (498) or strain_GAP (499) or strain_GAP (500) or strain_GAP (501) or strain_GAP (502)

49. Enoyl-[acyl-carrier-protein] reductase (NADH) (n-C14:1), EC 1.3.1.9
   H+ + NADH + Trans-3-cis-7-myristoleoyl-[acyl-carrier protein] => NAD+ + Cis-tetradec-7-enoyl-[acyl-carrier protein] (n-C14:1)  (cytosol)
   Genes: x (530)

50. 3-oxoacyl-[acyl-carrier-protein] synthase (n-C16:1), EC 2.3.1.41
   H+ + Malonyl-[acyl-carrier protein] + Cis-tetradec-7-enoyl-[acyl-carrier protein] (n-C14:1) => 3-oxo-cis-palm-9-eoyl-[acyl-carrier protein] + Acyl carrier protein + CO2  (cytosol)
   Genes: x (438) or x (6495) or x (14833)

51. 3-oxoacyl-[acyl-carrier-protein] reductase (n-C16:1), EC 1.1.1.100
   3-oxo-cis-palm-9-eoyl-[acyl-carrier protein] + H+ + NADPH => (R)-3-hydroxy-cis-palm-9-eoyl-[acyl-carrier protein] + NADP+  (cytosol)
   Genes: x (148) or x (1549) or x (2881) or x (3370) or x (3481) or x (4454) or x (8216) or x (10102) or x (12669)

52. 3-hydroxyacyl-[acyl-carrier-protein] dehydratase (n-C16:1), EC 4.2.1.61
   (R)-3-hydroxy-cis-palm-9-eoyl-[acyl-carrier protein] => H2O + Trans-3-cis-9-palmitoleoyl-[acyl-carrier protein]  (cytosol)
   Genes: x (348) or strain_GAP (482) or strain_GAP (483) or strain_GAP (484) or strain_GAP (485) or strain_GAP (486) or strain_GAP (487) or strain_GAP (488) or strain_GAP (490) or strain_GAP (491) or strain_GAP (492) or strain_GAP (493) or strain_GAP (494) or strain_GAP (495) or strain_GAP (496) or strain_GAP (497) or strain_GAP (498) or strain_GAP (499) or strain_GAP (500) or strain_GAP (501) or strain_GAP (502)

53. Enoyl-[acyl-carrier-protein] reductase (NADH) (n-C16:1), EC 1.3.1.9
   H+ + NADH + Trans-3-cis-9-palmitoleoyl-[acyl-carrier protein] => Cis-hexadec-9-enoyl-[acyl-carrier protein] (n-C16:1) + NAD+  (cytosol)
   Genes: x (530)

54. 3-oxoacyl-[acyl-carrier-protein] synthase (n-C18:1), EC 2.3.1.179
   H+ + Cis-hexadec-9-enoyl-[acyl-carrier protein] (n-C16:1) + Malonyl-[acyl-carrier protein] => 3-oxo-cis-vacc-11-enoyl-[acyl-carrier protein] + Acyl carrier protein + CO2  (cytosol)
   Genes: x (438) or x (6495) or x (10213) or x (11607)

55. 3-oxoacyl-[acyl-carrier-protein] reductase (n-C18:1), EC 1.1.1.100
   3-oxo-cis-vacc-11-enoyl-[acyl-carrier protein] + H+ + NADPH => (R)-3-hydroxy-cis-vacc-11-enoyl-[acyl-carrier protein] + NADP+  (cytosol)
   Genes: x (148) or x (1549) or x (2881) or x (3370) or x (3481) or x (4454) or x (8216) or x (10102) or x (12669)

56. 3-hydroxyacyl-[acyl-carrier-protein] dehydratase (n-C18:1), EC 4.2.1.61
   (R)-3-hydroxy-cis-vacc-11-enoyl-[acyl-carrier protein] => H2O + Trans-3-cis-11-vacceoyl-[acyl-carrier protein]  (cytosol)
   Genes: x (348) or strain_GAP (482) or strain_GAP (483) or strain_GAP (484) or strain_GAP (485) or strain_GAP (486) or strain_GAP (487) or strain_GAP (488) or strain_GAP (490) or strain_GAP (491) or strain_GAP (492) or strain_GAP (493) or strain_GAP (494) or strain_GAP (495) or strain_GAP (496) or strain_GAP (497) or strain_GAP (498) or strain_GAP (499) or strain_GAP (500) or strain_GAP (501) or strain_GAP (502)

57. Enoyl-[acyl-carrier-protein] reductase (NADH) (n-C18:1), EC 1.3.1.9
   H+ + NADH + Trans-3-cis-11-vacceoyl-[acyl-carrier protein] => NAD+ + Cis-octadec-11-enoyl-[acyl-carrier protein] (n-C18:1)  (cytosol)
   Genes: x (530)

58. Enoyl-[acyl-carrier-protein] reductase (NADPH) (n-C18:1), EC 1.3.1.10
   H+ + NADPH + Trans-3-cis-11-vacceoyl-[acyl-carrier protein] => NADP+ + Cis-octadec-11-enoyl-[acyl-carrier protein] (n-C18:1)  (cytosol)
   Genes: x (530)

59. Enoyl-[acyl-carrier-protein] reductase (NADPH) (n-C16:1), EC 1.3.1.10
   H+ + NADPH + Trans-3-cis-9-palmitoleoyl-[acyl-carrier protein] => Cis-hexadec-9-enoyl-[acyl-carrier protein] (n-C16:1) + NADP+  (cytosol)
   Genes: x (530)

60. Enoyl-[acyl-carrier-protein] reductase (NADPH) (n-C14:1), EC 1.3.1.10
   H+ + NADPH + Trans-3-cis-7-myristoleoyl-[acyl-carrier protein] => NADP+ + Cis-tetradec-7-enoyl-[acyl-carrier protein] (n-C14:1)  (cytosol)
   Genes: x (530)

61. Enoyl-[acyl-carrier-protein] reductase (NADPH) (n-C12:1), EC 1.3.1.10
   H+ + NADPH + Trans-3-cis-5-dodecenoyl-[acyl-carrier protein] => Cis-dodec-5-enoyl-[acyl-carrier protein] (n-C12:1) + NADP+  (cytosol)
   Genes: x (530)

62. DTDP-4-dehydrorhamnose reductase, EC 1.1.1.133
   DTDP-4-dehydro-6-deoxy-L-mannose + H+ + NADPH => DTDP-L-rhamnose + NADP+  (cytosol)
   Genes: x (2699)

63. DTDPglucose 4,6-dehydratase, EC 4.2.1.46
   DTDPglucose => DTDP-4-dehydro-6-deoxy-D-glucose + H2O  (cytosol)
   Genes: (x (2163) or x (10775) or x (14868)) or (x (2163) or x (10775) or x (14868))

64. 5-keto-4-deoxyuronate isomerase
   4-Deoxy-L-threo-5-hexosulose uronate => 2,5-Diketo-3-deoxy-D-gluconate  (cytosol)
   Genes: x (172)

65. Glucose 1 phosphate thymidylyltransferase
   DTTP + D-Glucose 1-phosphate + H+ => DTDPglucose + Diphosphate  (cytosol)
   Genes: x (1718) or x (14869)

66. Fatty-acid-CoA ligase (decanoate transport via vectoral Co-A coupling)
   ATP [cytosol] + CoA [cytosol] + Decanoate (n-C10:0) [extracellular space] + H+ [extracellular space] => AMP [cytosol] + Decanoyl-CoA (n-C10:0CoA) [cytosol] + H+ [cytosol] + Diphosphate [cytosol]
   Genes: (x (1304) or x (2934) or x (3128) or x (5673) or x (7739) or x (8212) or x (19776) or x (19778)) or (x (1304) or x (2315) or x (2934) or x (5673) or x (7739) or x (8212))

67. Fatty-acid-CoA ligase (hexadecenoate transport via vectoral Co-A coupling)
   ATP [cytosol] + CoA [cytosol] + H+ [extracellular space] + Hexadecenoate (n-C16:1) [extracellular space] => AMP [cytosol] + H+ [cytosol] + Hexadecenoyl-CoA (n-C16:1CoA) [cytosol] + Diphosphate [cytosol]
   Genes: (x (1304) or x (2934) or x (3128) or x (5673) or x (7739) or x (8212) or x (19776) or x (19778)) or (x (1304) or x (2315) or x (2934) or x (5673) or x (7739) or x (8212))

68. Fatty-acid-CoA ligase (octadecenoate transport via vectoral Co-A coupling)
   ATP [cytosol] + CoA [cytosol] + H+ [extracellular space] + Octadecenoate (n-C18:1) [extracellular space] => AMP [cytosol] + H+ [cytosol] + Octadecenoyl-CoA (n-C18:1CoA) [cytosol] + Diphosphate [cytosol]
   Genes: (x (1304) or x (2934) or x (3128) or x (5673) or x (7739) or x (8212) or x (19776) or x (19778)) or (x (1304) or x (2315) or x (2934) or x (5673) or x (7739) or x (8212))

69. Fatty-acid-CoA ligase (hexanoate transport via vectoral Co-A coupling)
   ATP [cytosol] + CoA [cytosol] + H+ [extracellular space] + Hexanoate (n-C6:0) [extracellular space] => AMP [cytosol] + H+ [cytosol] + Hexanoyl-CoA (n-C6:0CoA) [cytosol] + Diphosphate [cytosol]
   Genes: (x (1304) or x (2934) or x (3128) or x (5673) or x (7739) or x (8212) or x (19776) or x (19778)) or (x (1304) or x (2315) or x (2934) or x (5673) or x (7739) or x (8212))

70. Fatty-acid-CoA ligase (octanoate transport via vectoral Co-A coupling)
   ATP [cytosol] + CoA [cytosol] + H+ [extracellular space] + Octanoate (n-C8:0) [extracellular space] => AMP [cytosol] + H+ [cytosol] + Octanoyl-CoA (n-C8:0CoA) [cytosol] + Diphosphate [cytosol]
   Genes: (x (1304) or x (2934) or x (3128) or x (5673) or x (7739) or x (8212) or x (19776) or x (19778)) or (x (1304) or x (2315) or x (2934) or x (5673) or x (7739) or x (8212))

71. Fatty-acid-CoA ligase (dodecanoate transport via vectoral Co-A coupling)
   ATP [cytosol] + CoA [cytosol] + Dodecanoate (n-C12:0) [extracellular space] + H+ [extracellular space] => AMP [cytosol] + Dodecanoyl-CoA (n-C12:0CoA) [cytosol] + H+ [cytosol] + Diphosphate [cytosol]
   Genes: (x (1304) or x (2315) or x (2934) or x (5673) or x (7739) or x (8212)) or (x (1304) or x (2934) or x (3128) or x (5673) or x (7739) or x (8212) or x (19776) or x (19778))

72. Fatty-acid-CoA ligase (tetradecanoate transport via vectoral Co-A coupling)
   ATP [cytosol] + CoA [cytosol] + H+ [extracellular space] + Tetradecanoate (n-C14:0) [extracellular space] => AMP [cytosol] + H+ [cytosol] + Diphosphate [cytosol] + Tetradecanoyl-CoA (n-C14:0CoA) [cytosol]
   Genes: (x (1304) or x (2315) or x (2934) or x (5673) or x (7739) or x (8212)) or (x (1304) or x (2934) or x (3128) or x (5673) or x (7739) or x (8212) or x (19776) or x (19778))

73. Fatty-acid-CoA ligase (tetradecenoate transport via vectoral Co-A coupling)
   ATP [cytosol] + CoA [cytosol] + H+ [extracellular space] + Tetradecenoate (n-C14:1) [extracellular space] => AMP [cytosol] + H+ [cytosol] + Diphosphate [cytosol] + Tetradecenoyl-CoA (n-C14:1CoA) [cytosol]
   Genes: (x (1304) or x (2315) or x (2934) or x (5673) or x (7739) or x (8212)) or (x (1304) or x (2934) or x (3128) or x (5673) or x (7739) or x (8212) or x (19776) or x (19778))

74. Fatty-acid-CoA ligase (hexadecanoate transport via vectoral Co-A coupling)
   ATP [cytosol] + CoA [cytosol] + H+ [extracellular space] + Hexadecanoate (n-C16:0) [extracellular space] => AMP [cytosol] + H+ [cytosol] + Palmitoyl-CoA (n-C16:0CoA) [cytosol] + Diphosphate [cytosol]
   Genes: (x (1304) or x (2315) or x (2934) or x (5673) or x (7739) or x (8212)) or (x (1304) or x (2934) or x (3128) or x (5673) or x (7739) or x (8212) or x (19776) or x (19778))

75. Fatty-acid-CoA ligase (octadecanoate transport via vectoral Co-A coupling)
   ATP [cytosol] + CoA [cytosol] + H+ [extracellular space] + Octadecanoate (n-C18:0) [extracellular space] => AMP [cytosol] + H+ [cytosol] + Diphosphate [cytosol] + Stearoyl-CoA (n-C18:0CoA) [cytosol]
   Genes: (x (1304) or x (2315) or x (2934) or x (5673) or x (7739) or x (8212)) or (x (1304) or x (2934) or x (3128) or x (5673) or x (7739) or x (8212) or x (19776) or x (19778))

Genes: x, 348, strain_GAP, 482, 483, 484, 485, 486, 487, 488, 490, 491, 492, 493, 494, 495, 496, 497, 498, 499, 500, 501, 502, 2005, 148, 1549, 2881, 3370, 3481, 4454, 8216, 10102, 12669, 7298, 8382, 530, 438, 6495, 14833, 10213, 11607, 2699, 2163, 10775, 14868, 172, 1718, 14869, 1304, 2934, 3128, 5673, 7739, 8212, 19776, 19778, 2315